mmc11 (pvilaca/metabolicmodels): genome-scale metabolic model of an organism or community that the file does not name
File mmc11.xml in the GitHub repository pvilaca/metabolicmodels.

The model has 280 reactions, 292 metabolites and 302 genes. Metabolites by compartment: cytoplasm 266, extra_organism 26.

Subsystems (reactions, genes):
- Glycolysis: 27, 27
- Lysine, Threonine and Methionine Biosynthesis: 20, 22
- Exchange: 18, 7
- Valine, Leucine and Isoleucine Biosynthesis: 18, 9
- Phenylalanine Tyrosine Tryptophan Biosynthesis: 17, 17
- Aminosugar Metabolism: 15, 13
- Arginine and Proline Biosynthesis: 13, 13
- Histidine Biosynthesis: 11, 11
- C55 Carrier Biosynthesis: 11, 9
- Citric Acid Cycle: 10, 15
- Xanthan Biosynthesis: 9, 11
- Glycerophospholipid Metabolism: 9, 19
- Peptidoglycan Biosynthesis: 7, 7
- Fatty Acid Biosynthesis: 7, 0
- Pentose Phosphate Pathway: 6, 5
- Lipopolysaccharide Biosynthesis: 6, 11
- Oxidative Phosphorylation: 6, 32
- Galactose Metabolism: 5, 5
- Glycolysis/Gluconeogenesis: 5, 7
- Sulfur Metabolism: 5, 7
- Ammonium Transport: 5, 4
- Reactions with no subsystem: 4, 2
- Glycogen Biosynthesis: 4, 5
- Glycine and Serine Metabolism: 4, 5
- Pyruvate Metabolism: 4, 5
- Nucleotide sugar biosynthesis: 3, 2
- Alanine Biosynthesis: 3, 4
- Glutamine and Glutamate Biosynthesis: 3, 6
- Aminosugar Biosynthesis: 3, 3
- Pyrimidine Metabolism: 3, 1
- Entner Doudoroff Pathway: 2, 2
- Transport: 2, 2
- Glyoxylate Shunt: 2, 2
- Biomass Synthesis: 2, 0
- Nitrate Biosynthesis: 2, 3
- Gluconeogenesis: 1, 1
- GlycolysisGluconeogenesis: 1, 8
- Aspartate Biosynthesis: 1, 2
- Cysteine Biosynthesis: 1, 1
- Asparagine Biosynthesis: 1, 2
- Carbon Dioxide Excretion: 1, 0
- Purine Metabolism: 1, 1
- Nitrate Transport: 1, 1
- O2 Excretion: 1, 0

Biomass reaction biomass1: 0.177 L-Glutamate + 0.149 L-Phenylalanine + 0.188 L-Tyrosine + 0.017 L-Tryptophan + 0.177 L-Glutamine + 0.12 L-Histidine + 0.232 L-Serine + 0.376 Glycine + 0.149 L-Cysteine + 0.275 L-Valine + 0.631 L-Alanine + 0.34 L-Leucine + 0.148 L-Aspartate + 0.19 L-Lysine + 0.347 L-Threonine + 0.009 L-Methionine + 0.148 L-Asparagine + 0.094 L_Proline + 0.224 L_Arginine + 0.166 L_Isoleucine + 0.00759 lipopolysaccharide (Ecoli) + 5e-05 Acetyl-CoA + 3e-05 Succinyl-CoA + 0.154 Peptidoglycan-subunit(Ecoli) + 52.25 ATP + 0.00215 Nicotinamide adenine dinucleotide-reduced + 0.00013 Nicotinamide adenine dinucleotide phosphate-reduced + 1e-05 Flavin adenine dinucleotide-reduced + 0.05 5-Methyltetrahydrofolate + 0.161 CTP + 0.175 GTP + 0.1 UTP + 0.022 dTTP + 0.0045 phosphatidylserine(Ecoli) + 0.0045 phosphatidylethanolamine + 0.0035 Phosphatidylglycerol + 0.004 cardiolipin + 7.5e-05 Undecaprenyl phosphate + 0.00027 Undecaprenyl diphosphate => PreBio1 + 0.05 Tetrahydrofolate + 8e-05 CoA + 52.25 AMP + 0.00013 Nicotinamide adenine dinucleotide phosphate-oxidized + 0.00215 Nicotinamide adenine dinucleotide-oxidized + 1e-05 Flavin adenine dinucleotide + 0.022 dTDP + 0.161 CMP + 0.175 GDP + 0.1 UMP